# Citrate cycle (TCA cycle) - Escherichia coli O25b:K100:H4-ST131 EC958 (UPEC)
KEGG pathway ecos00020
Organism: Escherichia coli O25b:K100:H4-ST131 EC958 (UPEC) (Prokaryotes > Bacteria > Enterobacteria > Escherichia)
Projected from a reference pathway through KEGG orthologs, so not all of it need apply to this organism.
Class: Metabolism > Carbohydrate metabolism

The citrate cycle (TCA cycle, Krebs cycle) is an important aerobic pathway for the final steps of the oxidation of carbohydrates and fatty acids. The cycle starts with acetyl-CoA, the activated form of acetate, derived from glycolysis and pyruvate oxidation for carbohydrates and from beta oxidation of fatty acids. The two-carbon acetyl group in acetyl-CoA is transferred to the four-carbon compound of oxaloacetate to form the six-carbon compound of citrate. In a series of reactions two carbons in citrate are oxidized to CO2 and the reaction pathway supplies NADH for use in the oxidative phosphorylation and other metabolic processes. The pathway also supplies important precursor metabolites including 2-oxoglutarate. At the end of the cycle the remaining four-carbon part is transformed back to oxaloacetate. According to the genome sequence data, many organisms seem to lack genes for the full cycle, but contain genes for specific segments.

## Citrate cycle (TCA cycle, Krebs cycle) (module M00009, complete in this genome)
1. Acetyl-CoA + Oxaloacetate <=> Citrate. Citrate + CoA <=> Acetyl-CoA + H2O + Oxaloacetate (R00351, EC 2.3.3.1, 2.3.3.5). Catalysed by citrate synthase: gltA (EC958_0834); 2-methylcitrate synthase: prpC (EC958_0481).
2. Citrate <=> Isocitrate. Citrate <=> cis-Aconitate + H2O (R01325, EC 4.2.1.3). Catalysed by aconitate hydratase 2 / 2-methylisocitrate dehydratase: acnB (EC958_0260); aconitate hydratase A / 2-methylisocitrate dehydratase: acnA (EC958_1608). Then: Isocitrate <=> cis-Aconitate + H2O (R01900, EC 4.2.1.3). Catalysed by aconitate hydratase 2 / 2-methylisocitrate dehydratase: acnB; aconitate hydratase A / 2-methylisocitrate dehydratase: acnA. Alternatively: Citrate <=> Isocitrate (R01324, EC 4.2.1.3). Catalysed by aconitate hydratase 2 / 2-methylisocitrate dehydratase: acnB; aconitate hydratase A / 2-methylisocitrate dehydratase: acnA.
3. Isocitrate => 2-Oxoglutarate. Isocitrate + NADP+ <=> Oxalosuccinate + NADPH + H+ (R01899, EC 1.1.1.42). Catalysed by isocitrate dehydrogenase: icdA (EC958_1333). Then: Oxalosuccinate <=> 2-Oxoglutarate + CO2 (R00268, EC 1.1.1.42). Catalysed by isocitrate dehydrogenase: icdA. Alternatively: Isocitrate + NADP+ <=> 2-Oxoglutarate + CO2 + NADPH + H+ (R00267, EC 1.1.1.42). Catalysed by isocitrate dehydrogenase: icdA.
4. 2-Oxoglutarate + Enzyme N6-(lipoyl)lysine => [Dihydrolipoyllysine-residue succinyltransferase] S-succinyldihydrolipoyllysine. 2-Oxoglutarate + Thiamin diphosphate <=> 3-Carboxy-1-hydroxypropyl-ThPP + CO2 (R00621, EC 1.2.4.2). Catalysed by 2-oxoglutarate dehydrogenase E1 component: sucA (EC958_0840), EC958_4516. Then: 3-Carboxy-1-hydroxypropyl-ThPP + Enzyme N6-(lipoyl)lysine <=> [Dihydrolipoyllysine-residue succinyltransferase] S-succinyldihydrolipoyllysine + Thiamin diphosphate (R03316, EC 1.2.4.2). Catalysed by 2-oxoglutarate dehydrogenase E1 component: sucA, EC958_4516. Alternatively: 2-Oxoglutarate + Enzyme N6-(lipoyl)lysine <=> [Dihydrolipoyllysine-residue succinyltransferase] S-succinyldihydrolipoyllysine + CO2 (R01700, EC 1.2.4.2). Catalysed by 2-oxoglutarate dehydrogenase E1 component: sucA, EC958_4516.
5. [Dihydrolipoyllysine-residue succinyltransferase] S-succinyldihydrolipoyllysine <=> Succinyl-CoA + Enzyme N6-(dihydrolipoyl)lysine. Succinyl-CoA + Enzyme N6-(dihydrolipoyl)lysine <=> CoA + [Dihydrolipoyllysine-residue succinyltransferase] S-succinyldihydrolipoyllysine (R02570, EC 2.3.1.61). Catalysed by 2-oxoglutarate dehydrogenase E2 component (dihydrolipoamide succinyltransferase): sucB (EC958_0841), EC958_4517.
6. Enzyme N6-(dihydrolipoyl)lysine <=> Enzyme N6-(lipoyl)lysine. Enzyme N6-(dihydrolipoyl)lysine + NAD+ <=> Enzyme N6-(lipoyl)lysine + NADH + H+ (R07618, EC 1.8.1.4). Catalysed by dihydrolipoyl dehydrogenase: lpdA (EC958_0258), EC958_4518.
7. Succinyl-CoA <=> Succinate. ATP + Succinate + CoA <=> ADP + Orthophosphate + Succinyl-CoA (R00405, EC 6.2.1.5). Catalysed by succinyl-CoA synthetase alpha subunit: sucD (EC958_0843), EC958_4520; succinyl-CoA synthetase beta subunit: sucC (EC958_0842), EC958_4519.
8. Succinate <=> Fumarate. Quinone + Succinate <=> Hydroquinone + Fumarate (R02164, EC 1.3.5.1). Catalysed by succinate dehydrogenase flavoprotein subunit: sdhA (EC958_0838); succinate dehydrogenase iron-sulfur subunit: sdhB (EC958_0839); succinate dehydrogenase cytochrome b subunit: sdhC (EC958_0836); succinate dehydrogenase membrane anchor subunit: sdhD (EC958_0837); succinate dehydrogenase flavoprotein subunit: frdA (EC958_4645); succinate dehydrogenase iron-sulfur subunit: frdB (EC958_4644); succinate dehydrogenase subunit C: frdC (EC958_4643); succinate dehydrogenase subunit D: frdD (EC958_4642).
9. Fumarate <=> (S)-Malate. (S)-Malate <=> Fumarate + H2O (R01082, EC 4.2.1.2). Catalysed by fumarate hydratase D: ydhZ (EC958_1895); fumarate hydratase, class I: fumA (EC958_1831), fumB (EC958_4601); fumarate hydratase, class II: fumC (EC958_1830); fumarate hydratase E: yggD (EC958_3213).
10. (S)-Malate => Oxaloacetate. (S)-Malate + NAD+ <=> Oxaloacetate + NADH + H+ (R00342, EC 1.1.1.37). Catalysed by malate dehydrogenase: EC958_3628. Alternatively: (S)-Malate + Quinone <=> Oxaloacetate + Hydroquinone (R00361, EC 1.1.5.4). Catalysed by malate dehydrogenase (quinone): EC958_2547.

## Pyruvate oxidation, pyruvate => acetyl-CoA (module M00307, complete in this genome)
1. Pyruvate + Thiamin diphosphate => 2-(alpha-Hydroxyethyl)thiamine diphosphate. Pyruvate + Thiamin diphosphate <=> 2-(alpha-Hydroxyethyl)thiamine diphosphate + CO2 (R00014, EC 1.2.4.1). Catalysed by pyruvate dehydrogenase E1 component: aceE (EC958_0256).
2. 2-(alpha-Hydroxyethyl)thiamine diphosphate + Enzyme N6-(lipoyl)lysine <=> [Dihydrolipoyllysine-residue acetyltransferase] S-acetyldihydrolipoyllysine + Thiamin diphosphate (R03270, EC 1.2.4.1). Catalysed by pyruvate dehydrogenase E1 component: aceE.
3. [Dihydrolipoyllysine-residue acetyltransferase] S-acetyldihydrolipoyllysine <=> Acetyl-CoA + Enzyme N6-(dihydrolipoyl)lysine. Acetyl-CoA + Enzyme N6-(dihydrolipoyl)lysine <=> CoA + [Dihydrolipoyllysine-residue acetyltransferase] S-acetyldihydrolipoyllysine (R02569, EC 2.3.1.12). Catalysed by pyruvate dehydrogenase E2 component (dihydrolipoyllysine-residue acetyltransferase): aceF (EC958_0257).
Alternative to steps 1-3: Pyruvate => Acetyl-CoA. Pyruvate + CoA + NAD+ <=> Acetyl-CoA + CO2 + NADH + H+ (R00209, EC 1.2.1.104). Catalysed by pyruvate dehydrogenase E1 component: aceE; dihydrolipoyl dehydrogenase: lpdA, EC958_4518; pyruvate dehydrogenase E2 component (dihydrolipoyllysine-residue acetyltransferase): aceF. Alternatively: 2 Reduced ferredoxin + Acetyl-CoA + CO2 + 2 H+ <=> 2 Oxidized ferredoxin + Pyruvate + CoA (R01196, EC 1.2.7.1). Catalysed by pyruvate-ferredoxin/flavodoxin oxidoreductase: ydbK (EC958_1680). Alternatively: Pyruvate + CoA + Oxidized flavodoxin <=> Acetyl-CoA + CO2 + Reduced flavodoxin (R10866, EC 1.2.8.1). Catalysed by pyruvate-ferredoxin/flavodoxin oxidoreductase: ydbK.
4. Enzyme N6-(dihydrolipoyl)lysine <=> Enzyme N6-(lipoyl)lysine. Reaction R07618 (lpdA, EC958_4518), as in step 6 of module M00009.

## Further reactions
Oxaloacetate => Phosphoenolpyruvate. ATP + Oxaloacetate <=> ADP + Phosphoenolpyruvate + CO2 (R00341, EC 4.1.1.49). Catalysed by phosphoenolpyruvate carboxykinase (ATP): pckA (EC958_3797).

## Compounds on the reference map, across all species
Pyruvate; Acetyl-CoA; 2-Oxoglutarate; Oxaloacetate; Succinate; Thiamin diphosphate; Phosphoenolpyruvate; Succinyl-CoA; Fumarate; (S)-Malate; Citrate; Isocitrate; cis-Aconitate; 2-(alpha-Hydroxyethyl)thiamine diphosphate; Oxalosuccinate; 3-Carboxy-1-hydroxypropyl-ThPP; Enzyme N6-(lipoyl)lysine; Enzyme N6-(dihydrolipoyl)lysine; [Dihydrolipoyllysine-residue succinyltransferase] S-succinyldihydrolipoyllysine; [Dihydrolipoyllysine-residue acetyltransferase] S-acetyldihydrolipoyllysine

## Modules complete in this genome
Citrate cycle, first carbon oxidation, oxaloacetate => 2-oxoglutarate (M00010)
Citrate cycle, second carbon oxidation, 2-oxoglutarate => oxaloacetate (M00011)
Gluconeogenesis, oxaloacetate => fructose-6P (M00003)
Citrate cycle (TCA cycle, Krebs cycle) (M00009)
Pyruvate oxidation, pyruvate => acetyl-CoA (M00307)
Methylcitrate cycle (M00982)

## Related pathways
Glycolysis / Gluconeogenesis; Ascorbate and aldarate metabolism; Fatty acid biosynthesis; Fatty acid degradation; Oxidative phosphorylation; Arginine biosynthesis; Alanine, aspartate and glutamate metabolism; Valine, leucine and isoleucine degradation; Tyrosine metabolism; D-Amino acid metabolism; Glyoxylate and dicarboxylate metabolism
